Histidine Metabolism in Escherichia coli str. K-12 substr. MG1655
Subsystem of E_coli_K12_iJO1366 (ankueken/SCC), a genome-scale metabolic model of Escherichia coli str. K-12 substr. MG1655. It holds 10 reactions and 9 genes.

- ATP + alpha-D-Ribose 5-phosphate <=> AMP + H+ + 5-Phospho-alpha-D-ribose 1-diphosphate in the cytosol. phosphoribosylpyrophosphate synthetase (EC 2.7.6.1), encoded by prs.
- ATP + 5-Phospho-alpha-D-ribose 1-diphosphate => Diphosphate + 1-(5-Phosphoribosyl)-ATP in the cytosol. ATP phosphoribosyltransferase (EC 2.4.2.17), encoded by hisG.
- H2O + 1-(5-Phosphoribosyl)-ATP => H+ + Diphosphate + 1-(5-Phosphoribosyl)-AMP in the cytosol. phosphoribosyl-ATP pyrophosphatase (EC 3.6.1.31), encoded by hisI.
- H2O + 1-(5-Phosphoribosyl)-AMP => 1-(5-Phosphoribosyl)-5-[(5-phosphoribosylamino)methylideneamino]imidazole-4-carboxamide in the cytosol. phosphoribosyl-AMP cyclohydrolase (EC 3.5.4.19), encoded by hisI.
- 1-(5-Phosphoribosyl)-5-[(5-phosphoribosylamino)methylideneamino]imidazole-4-carboxamide <=> 5-[(5-phospho-1-deoxyribulos-1-ylamino)methylideneamino]-1-(5-phosphoribosyl)imidazole-4-carboxamide in the cytosol. 1-(5-phosphoribosyl)-5-[(5-phosphoribosylamino)methylideneamino)imidazole-4-carboxamide isomerase (EC 5.3.1.16), encoded by hisA.
- L-Glutamine + 5-[(5-phospho-1-deoxyribulos-1-ylamino)methylideneamino]-1-(5-phosphoribosyl)imidazole-4-carboxamide => 5-Amino-1-(5-Phospho-D-ribosyl)imidazole-4-carboxamide + D-erythro-1-(Imidazol-4-yl)glycerol 3-phosphate + L-Glutamate + H+ in the cytosol. Imidazole-glycerol-3-phosphate synthase (EC 2.4.2.-, 4.1.3.-, 4.3.2.), encoded by hisH and hisF.
- D-erythro-1-(Imidazol-4-yl)glycerol 3-phosphate => H2O + 3-(Imidazol-4-yl)-2-oxopropyl phosphate in the cytosol. imidazoleglycerol-phosphate dehydratase (EC 4.2.1.19), encoded by hisB.
- L-Glutamate + 3-(Imidazol-4-yl)-2-oxopropyl phosphate => 2-Oxoglutarate + L-Histidinol phosphate in the cytosol. histidinol-phosphate transaminase (EC 2.6.1.9), encoded by hisC.
- H2O + L-Histidinol phosphate => L-Histidinol + Phosphate in the cytosol. histidinol-phosphatase (EC 3.1.3.15), encoded by hisB.
- H2O + L-Histidinol + 2 NAD+ => 3 H+ + L-Histidine + 2 NADH in the cytosol. histidinol dehydrogenase (EC 1.1.1.23), encoded by hisD.

Genes: hisG, hisD, hisB, hisC, hisH, hisF, hisI, hisA, prs